Phenylalanine metabolism in Streptococcus peroris ATCC 700780
Subsystem of AGORA 1.03 Streptococcus peroris ATCC 700780, a genome-scale metabolic model of Streptococcus peroris ATCC 700780. It holds 12 reactions and 15 genes.

reaction | equation | compartment | EC | gene rule | PMID
3-deoxy-D-arabino-heptulosonate 7-phosphate synthetase | D-Erythrose 4-phosphate + Water + Phosphoenolpyruvate → 2-Dehydro-3-deoxy-D-arabino-heptonate 7-phosphate + hydrogenphosphate | cytosol | 2.5.1.54 | (g.3605.peg.1214 or g.3605.peg.1424) and unknown genes | -
3-dehydroquinate synthase | 2-Dehydro-3-deoxy-D-arabino-heptonate 7-phosphate → 3-Dehydroquinate + hydrogenphosphate | cytosol | 4.2.3.4 | g.3605.peg.129 | -
3-dehydroquinate dehydratase, irreversible | 3-Dehydroquinate → 3-Dehydroshikimate + Water | cytosol | 4.2.1.10 | g.3605.peg.857 | -
shikimate dehydrogenase | 3-Dehydroshikimate + proton + Nicotinamide adenine dinucleotide phosphate - reduced ⇌ Nicotinamide adenine dinucleotide phosphate + Shikimate | cytosol | 1.1.1.25, 1.1.1.282 | g.3605.peg.765 | -
shikimate kinase | ATP + Shikimate → ADP + proton + Shikimate 5-phosphate | cytosol | 2.7.1.71 | 888746.3.peg.1178 | -
3-phosphoshikimate 1-carboxyvinyltransferase | Phosphoenolpyruvate + Shikimate 5-phosphate ⇌ 5-O-(1-Carboxyvinyl)-3-phosphoshikimate + hydrogenphosphate | cytosol | 2.5.1.19 | 888746.3.peg.1177 | -
chorismate synthase | 5-O-(1-Carboxyvinyl)-3-phosphoshikimate → chorismate + hydrogenphosphate | cytosol | 4.2.3.5 | 888746.3.peg.1174 | -
chorismate mutase | chorismate → Prephenate | cytosol | 5.4.99.5 | 888746.3.peg.132 | -
L-arogenate:2-oxoglutarate aminotransferase | L-Arogenate + Oxaloacetate ⇌ L-aspartate(1-) + Prephenate | cytosol | - | 888746.3.peg.1136 or 888746.3.peg.15 or 888746.3.peg.902 | -
prephenate dehydratase | proton + Prephenate → carbon dioxide + Water + keto-phenylpyruvate | cytosol | 4.2.1.51, 4.2.1.91 | 888746.3.peg.1179 | -
Phenylalanine Transaminase | 2-Oxoglutarate + L-phenylalanine ⇌ L-glutamate(1-) + keto-phenylpyruvate | cytosol | 2.6.1.1, 2.6.1.5, 2.6.1.57 | g.3605.peg.75 | -
L-Phenylalanine Carboxy-Lyase | proton + L-phenylalanine → carbon dioxide + 2-phenylethanaminium | cytosol | 4.1.1.28, 4.1.1.53 | g.3605.peg.296 | -